Valine, leucine and isoleucine biosynthesis in Haemophilus somnus (strain 2336)
Subsystem of Path2Models BMID000000141203, a genome-scale metabolic model of Haemophilus somnus (strain 2336). It holds 24 reactions and 20 genes.
The model assigns no subsystems; reactions are grouped by the KEGG pathway of their KEGG reaction, so a group may be only a fragment of its pathway. Arrows are two-way because the pipeline did not curate directions.

1. R03898, EC 4.2.1.35
   H2O + citraconate(2-) ⇌ D-erythro-3-methylmalate(2-)  (intracellular)
   Genes: leuD [HSM_0714] or leuC [HSM_0715]

2. (2R,3S)-3-methylmalate:NAD+ oxidoreductase, EC 1.1.1.85, 1.1.1.n5
   NADH(2-) + CO(2) + 2-oxobutanoate ⇌ D-erythro-3-methylmalate(2-) + NAD(+)  (intracellular)
   Genes: leuB [HSM_0716]

3. 3-Isopropylmalate:NAD+ oxidoreductase, EC 1.1.1.85
   H(+) + NADH(2-) + (2S)-2-isopropyl-3-oxosuccinate(2-) ⇌ NAD(+) + (2R,3S)-3-isopropylmalate(2-)  (intracellular)
   Genes: leuB [HSM_0716] or MetaCyc_GHWT_737_MONOMER

4. 3-Isopropylmalate hydro-lyase, EC 4.2.1.33
   (2R,3S)-3-isopropylmalate(2-) ⇌ 2-isopropylmaleate(2-) + H2O  (intracellular)
   Genes: leuD [HSM_0714] or leuC [HSM_0715] or MetaCyc_GHWT_735_MONOMER or MetaCyc_GHWT_736_MONOMER

5. 2-Isopropylmalate hydro-lyase, EC 4.2.1.33
   (2S)-2-isopropylmalate(2-) ⇌ 2-isopropylmaleate(2-) + H2O  (intracellular)
   Genes: leuD [HSM_0714] or leuC [HSM_0715] or MetaCyc_GHWT_735_MONOMER or MetaCyc_GHWT_736_MONOMER

6. L-leucine:NAD+ oxidoreductase (deaminating), EC 1.4.1.9
   H(+) + NADH(2-) + NH4(+) + 4-methyl-2-oxopentanoate ⇌ L-leucine zwitterion + H2O + NAD(+)  (intracellular)
   Genes: HSM_RS09160 [HSM_1777]

7. L-Leucine:2-oxoglutarate aminotransferase, EC 2.6.1.42, 2.6.1.6, 2.6.1.67
   4-methyl-2-oxopentanoate + L-glutamate ⇌ L-leucine zwitterion + 2-oxoglutarate  (intracellular)
   Genes: HSM_RS09160 [HSM_1777] or MetaCyc_GHWT_1818_MONOMER

8. L-Valine:2-oxoglutarate aminotransferase, EC 2.6.1.42, 2.6.1.6
   3-methyl-2-oxobutanoate + L-glutamate ⇌ L-valine zwitterion + 2-oxoglutarate  (intracellular)
   Genes: HSM_RS09160 [HSM_1777] or HSM_RS05030 [HSM_0970] or MetaCyc_GHWT_1818_MONOMER

9. L-Isoleucine:2-oxoglutarate aminotransferase, EC 2.6.1.42, 2.6.1.67
   2-oxoglutarate + L-isoleucine zwitterion ⇌ (S)-3-methyl-2-oxovalerate + L-glutamate  (intracellular)
   Genes: HSM_RS09160 [HSM_1777] or MetaCyc_GHWT_1818_MONOMER

10. (R)-2,3-Dihydroxy-3-methylpentanoate hydro-lyase, EC 4.2.1.9
   H2O + (S)-3-methyl-2-oxovalerate ⇌ (2R,3R)-2,3-dihydroxy-3-methylpentanoate  (intracellular)
   Genes: ilvD [HSM_0213] or MetaCyc_GHWT_219_MONOMER

11. (R)-2,3-Dihydroxy-3-methylpentanoate:NADP+ oxidoreductase (isomerizing), EC 1.1.1.86
   H(+) + (R)-3-hydroxy-3-methyl-2-oxopentanoate + NADPH ⇌ (2R,3R)-2,3-dihydroxy-3-methylpentanoate + NADP(+)  (intracellular)
   Genes: ilvC [HSM_1833]

12. (R)-2,3-Dihydroxy-3-methylbutanoate:NADP+ oxidoreductase (isomerizing), EC 1.1.1.86
   H(+) + 3-hydroxy-3-methyl-2-oxobutanoate + NADPH ⇌ NADP(+) + 2,3-dihydroxy-3-methylbutanoate  (intracellular)
   Genes: ilvC [HSM_1833]

13. 2,3-Dihydroxy-3-methylbutanoate hydro-lyase, EC 4.2.1.9
   2,3-dihydroxy-3-methylbutanoate ⇌ H2O + 3-methyl-2-oxobutanoate  (intracellular)
   Genes: ilvD [HSM_0213] or MetaCyc_GHWT_219_MONOMER

14. acetyl-CoA:3-methyl-2-oxobutanoate C-acetyltransferase (thioester-hydrolysing, carboxymethyl-forming), EC 2.3.3.13, 4.1.3.12
   H2O + acetyl-CoA(4-) + 3-methyl-2-oxobutanoate ⇌ H(+) + CoA + (2S)-2-isopropylmalate(2-)  (intracellular)
   Genes: leuA [HSM_0717] or MetaCyc_GHWT_738_MONOMER

15. L-Valine:pyruvate aminotransferase, EC 2.6.1.66
   3-methyl-2-oxobutanoate + L-alanine zwitterion ⇌ L-valine zwitterion + pyruvate  (intracellular)
   Genes: HSM_RS05030 [HSM_0970] or HSM_RS09160 [HSM_1777]

16. pyruvate:2-oxobutanoate acetaldehydetransferase (decarboxylating), EC 2.2.1.6, 4.1.3.18
   H(+) + 2-oxobutanoate + pyruvate ⇌ (S)-2-hydroxy-2-ethyl-3-oxobutanoate + CO(2)  (intracellular)
   Genes: ilvG [HSM_0013] or ilvM [HSM_0014] or MetaCyc_GHWT_13_MONOMER or MetaCyc_GHWT_14_MONOMER

17. (S)-2-Aceto-2-hydroxybutanoate:NADP+ oxidoreductase (isomerizing), EC 1.1.1.86, 5.4.99.3
   (S)-2-hydroxy-2-ethyl-3-oxobutanoate ⇌ (R)-3-hydroxy-3-methyl-2-oxopentanoate  (intracellular)
   Genes: ilvC [HSM_1833]

18. pyruvate:pyruvate acetaldehydetransferase (decarboxylating), EC 2.2.1.6, 4.1.3.18
   H(+) + 2 pyruvate ⇌ CO(2) + 2-acetyllactate  (intracellular)
   Genes: ilvG [HSM_0013] or ilvM [HSM_0014] or MetaCyc_GHWT_13_MONOMER or MetaCyc_GHWT_14_MONOMER

19. 2-Acetolactate methylmutase, EC 1.1.1.86, 5.4.99.3
   3-hydroxy-3-methyl-2-oxobutanoate ⇌ 2-acetyllactate  (intracellular)
   Genes: ilvC [HSM_1833]

20. R01652, EC 1.1.1.85
   H(+) + (2S)-2-isopropyl-3-oxosuccinate(2-) ⇌ CO(2) + 4-methyl-2-oxopentanoate  (intracellular)
   Genes: leuB [HSM_0716]

21. L-Valine:NAD+ oxidoreductase(deaminating), EC 1.4.1.23, 1.4.1.9
   H(+) + NADH(2-) + NH4(+) + 3-methyl-2-oxobutanoate ⇌ L-valine zwitterion + H2O + NAD(+)  (intracellular)
   Genes: HSM_RS05030 [HSM_0970] or HSM_RS09160 [HSM_1777]

22. L-Isoleucine:NAD+ oxidoreductase(deaminating), EC 1.4.1.9
   H2O + L-isoleucine zwitterion + NAD(+) ⇌ H(+) + NADH(2-) + NH4(+) + (S)-3-methyl-2-oxovalerate  (intracellular)
   Genes: HSM_RS09160 [HSM_1777]

23. L-threonine ammonia-lyase (2-oxobutanoate-forming), EC 4.3.1.19
   NH4(+) + 2-oxobutanoate ⇌ L-threonine zwitterion  (intracellular)
   Genes: ilvA [HSM_0049] or MetaCyc_GHWT_49_MONOMER

24. (R)-2-Methylmalate hydro-lyase, EC 4.2.1.35
   H2O + citraconate(2-) ⇌ D-citramalate(2-)  (intracellular)
   Genes: leuD [HSM_0714] or leuC [HSM_0715]